filtered-Reactions.tbl (DriesClose/Validation-PaRMMoSaHN): cyanide detoxification I
Organism: an organism or community that the file does not name
3 reactions and 1 gene.

reaction | equation | compartment | EC | gene rule | PMID
Cysteine hydrogen-sulfide-lyase (adding HCN) | HCN + Cysteine <=> H+ + H2S + L-3-Cyanoalanine | cytosol | 4.4.1.9 | EABAIN_02550 | -
L-cysteine hydrogen-sulfide-lyase (adding HCN) | L-Cysteine + HCN => H+ + H2S + L-3-Cyanoalanine | cytosol | 4.4.1.9 | EABAIN_02550 | -
Cysteine hydrogen-sulfide-lyase (adding HCN) | HCN + D-Cysteine => H+ + H2S + L-3-Cyanoalanine | cytosol | 4.4.1.9 | EABAIN_02550 | -